One subsystem of Lactobacillus gallinarum strain An119 (Tjmoutinho/Lactobacillus), a genome-scale metabolic model of Lactobacillus gallinarum: 3 reactions and 1 gene.
The model file names no subsystems; reactions are grouped by the subsystem or pathway that their identifiers have in BiGG, VMH, KEGG or MetaCyc, so a group may be only a fragment of its pathway.

reaction | equation | compartment | EC | gene rule | PMID
4-hydroxy-5-phenyltetrahydro-1,3-oxazin-2-one:NAD+ oxidoreductase | NAD + 4-Hydroxy-5-phenyltetrahydro-1,3-oxazin-2-one ⇌ NADH + H+ + 5-Phenyl-1,3-oxazinane-2,4-dione | cytosol | 1.1.1.1 | 52242_._6_._peg_._1304 | -
alcophosphamide:NAD+ oxidoreductase | NADH + H+ + Aldophosphamide ⇌ NAD + Alcophosphamide | cytosol | 1.1.1.1 | 52242_._6_._peg_._1304 | -
2-phenyl-1,3-propanediol monocarbamate:NAD+ oxidoreductase | NAD + 2-Phenyl-1,3-propanediol monocarbamate ⇌ NADH + H+ + 3-Carbamoyl-2-phenylpropionaldehyde | cytosol | 1.1.1.1 | 52242_._6_._peg_._1304 | -

Subsystem: Drug metabolism - cytochrome P450